Sulfur metabolism in Enterobacter asburiae LF7a
Subsystem of AGORA 1.03 Enterobacter asburiae LF7a, a genome-scale metabolic model of Enterobacter asburiae LF7a. It holds 9 reactions and 16 genes.

- Menaquinol 8 + Phosphoadenosine phosphosulfate => 2 H+ + Menaquinone 8 + adenosine 3,5-bismonophosphate(4-) + Sulfite in the cytosol. Adenosine phosphosulfate reductase (Menaquinol), encoded by 640513.3.peg.3619.
- hydrogen cyanide + thiosulfate(2-) <=> H+ + Sulfite + thiocyanate in the cytosol. Thiosulfate Sulfurtransferase, encoded by g.27062.CDS.4168.
- 2 Reduced glutathione + thiosulfate(2-) <=> Oxidized glutathione + Hydrogen sulfide + Sulfite in the cytosol. Thiosulfate thiol sulfurtransferase, encoded by g.27062.CDS.754.
- 2-Demethylmenaquinol 8 [cytosol] + Dimethyl sulfoxide [extracellular space] => 2-Demethylmenaquinone 8 [cytosol] + Dimethyl sulfide [extracellular space] + H2O [extracellular space]. Dimethyl sulfoxide reductase (2-demethylmenaquinone), encoded by (640513.3.peg.1574 and 640513.3.peg.1575 and 640513.3.peg.1576) or (640513.3.peg.2159 and 640513.3.peg.2160 and 640513.3.peg.2161 and 640513.3.peg.2162).
- Dimethyl sulfoxide [extracellular space] + Menaquinol 8 [cytosol] => Dimethyl sulfide [extracellular space] + H2O [extracellular space] + Menaquinone 8 [cytosol]. Dimethyl sulfoxide reductase (Menaquinol), encoded by (640513.3.peg.1574 and 640513.3.peg.1575 and 640513.3.peg.1576) or (640513.3.peg.2159 and 640513.3.peg.2160 and 640513.3.peg.2161 and 640513.3.peg.2162).
- ATP + GTP + H2O + sulfate => 5-adenylyl sulfate(2-) + GDP + phosphate + Diphosphate in the cytosol. Sulfate adenyltransferase (EC 2.7.7.4), encoded by 640513.3.peg.3615 or 640513.3.peg.3616.
- Reduced FMN + O2 + Taurine => Aminoacetaldehyde + FMN + H2O + H+ + Sulfite in the cytosol. FMN-dependent monooxygenase taurine, encoded by g.27062.CDS.1204.
- H2O + Phosphoadenosine phosphosulfate + Reduced thioredoxin => AMP + 2 H+ + phosphate + Sulfite + Oxidized thioredoxin in the cytosol. AMP,sulfite:thioredoxin-disulfide oxidoreductase(adenosine-5-phosphosulfate-forming), encoded by unknown gene and g.27062.CDS.3684.
- H+ + NADPH + Oxidized thioredoxin <=> NADP+ + Reduced thioredoxin in the cytosol. Thioredoxin reductase (EC 1.8.1.9), encoded by g.27062.CDS.1998 or g.27062.CDS.4251.